L_lactis_310 (DriesClose/Validation-PaRMMoSaHN): mycolate biosynthesis
Organism: an organism or community that the file does not name
59 reactions and 8 genes.

1. Dodecanoyl-[acyl-carrier protein]:malonyl-CoA C-acyltransferase(decarboxylating, oxoacyl- and enoyl-reducing) (rxn05324_c0), EC 1.3.1.9
   H+ + NADH + (2E)-Dodecenoyl-[acp] → NAD + Dodecanoyl-ACP  (cytosol)
   Genes: MAHDIM_03195 or MAHDIM_04390

2. dodecanoyl-[acyl-carrier-protein]:malonyl-[acyl-carrier-protein] C-acyltransferase (decarboxylating) (rxn05345_c0), EC 2.3.1.180
   H+ + Dodecanoyl-ACP + Malonyl-acyl-carrierprotein- → CO2 + 3-oxotetradecanoyl-acp + ACP  (cytosol)
   Genes: MAHDIM_04390 or MAHDIM_04605 or MAHDIM_04625

3. (3R)-3-Hydroxytetradecanoyl-[acyl-carrier-protein]:NADP+ oxidoreductase (rxn05342_c0), EC 2.3.1.86
   NADP + HMA ⇌ H+ + NADPH + 3-oxotetradecanoyl-acp  (cytosol)
   Genes: MAHDIM_04390

4. acetyl-CoA:[acyl-carrier-protein] S-acetyltransferase (rxn05349_c0), EC 2.3.1.180
   Acetyl-CoA + ACP ⇌ CoA + Acetyl-ACP  (cytosol)
   Genes: MAHDIM_04390 or MAHDIM_04605

5. Acyl-[acyl-carrier-protein]:malonyl-[acyl-carrier-protein] C-acyltransferase (decarboxylating) (rxn05347_c0), EC 2.3.1.180
   H+ + Malonyl-acyl-carrierprotein- + Acetyl-ACP → CO2 + Acetoacetyl-ACP + ACP  (cytosol)
   Genes: MAHDIM_04390 or MAHDIM_04605 or MAHDIM_04625

6. (3R)-3-Hydroxybutanoyl-[acyl-carrier protein]:NADP+ oxidoreductase (rxn05339_c0), EC 2.3.1.86
   NADP + (R)-3-Hydroxybutanoyl-[acyl-carrier protein] ⇌ H+ + NADPH + Acetoacetyl-ACP  (cytosol)
   Genes: MAHDIM_04390

7. Malonyl-CoA:[acyl-carrier-protein] S-malonyltransferase (rxn05465_c0), EC 2.3.1.86
   Malonyl-CoA + ACP → CoA + Malonyl-acyl-carrierprotein-  (cytosol)
   Genes: MAHDIM_04390 or MAHDIM_04615

8. Octanoyl-[acyl-carrier protein]:malonyl-[acyl-carrier-protein] C-acyltransferase (decarboxylating) (rxn05343_c0), EC 2.3.1.180
   H+ + Octanoyl-ACP + Malonyl-acyl-carrierprotein- → CO2 + 3-oxodecanoyl-acp + ACP  (cytosol)
   Genes: MAHDIM_04390 or MAHDIM_04605 or MAHDIM_04625

9. (3R)-3-Hydroxydecanoyl-[acyl-carrier-protein]:NADP+ oxidoreductase (rxn05338_c0), EC 2.3.1.86
   H+ + NADPH + 3-oxodecanoyl-acp → NADP + (R)-3-Hydroxydecanoyl-[acyl-carrier protein]  (cytosol)
   Genes: MAHDIM_04390

10. (3R)-3-Hydroxybutanoyl-[acyl-carrier-protein] hydro-lyase (rxn05333_c0), EC 4.2.1.59, 4.2.1.58, 4.2.1.60, 4.2.1.61
   (R)-3-Hydroxydecanoyl-[acyl-carrier protein] ⇌ H2O + (2E)-Decenoyl-[acp]  (cytosol)
   Genes: MAHDIM_03190 or MAHDIM_04390 or MAHDIM_04635

11. Decanoyl-[acyl-carrier protein]:malonyl-CoA C-acyltransferase(decarboxylating, oxoacyl- and enoyl-reducing) (rxn05327_c0), EC 1.3.1.9
   H+ + NADH + (2E)-Decenoyl-[acp] → NAD + Decanoyl-ACP  (cytosol)
   Genes: MAHDIM_03195 or MAHDIM_04390

12. Decanoyl-[acyl-carrier protein]:malonyl-[acyl-carrier-protein] C-acyltransferase (decarboxylating) (rxn05348_c0), EC 2.3.1.180
   H+ + Decanoyl-ACP + Malonyl-acyl-carrierprotein- → CO2 + 3-oxododecanoyl-acp + ACP  (cytosol)
   Genes: MAHDIM_04390 or MAHDIM_04605 or MAHDIM_04625

13. (3R)-3-Hydroxydodecanoyl-[acyl-carrier-protein]:NADP+ oxidoreductase (rxn05340_c0), EC 2.3.1.86
   NADP + D-3-Hydroxydodecanoyl-[acp] ⇌ H+ + NADPH + 3-oxododecanoyl-acp  (cytosol)
   Genes: MAHDIM_04390

14. Tetradecanoyl-[acyl-carrier protein]:malonyl-[acyl-carrier-protein] C-acyltransferase (decarboxylating) (rxn05344_c0), EC 2.3.1.180
   H+ + Myristoyl-ACP + Malonyl-acyl-carrierprotein- → CO2 + 3-oxohexadecanoyl-acp + ACP  (cytosol)
   Genes: MAHDIM_04390 or MAHDIM_04605 or MAHDIM_04625

15. (3R)-3-Hydroxypalmitoyl-[acyl-carrier-protein]:NADP+ oxidoreductase (rxn05336_c0), EC 2.3.1.86
   NADP + R-3-hydroxypalmitoyl-acyl-carrierprotein- ⇌ H+ + NADPH + 3-oxohexadecanoyl-acp  (cytosol)
   Genes: MAHDIM_04390

16. butyryl-[acyl-carrier protein]:malonyl-[acyl-carrier-protein] C-acyltransferase (decarboxylating) (rxn05346_c0), EC 2.3.1.180
   H+ + Butyryl-ACP + Malonyl-acyl-carrierprotein- → CO2 + 3-Oxohexanoyl-[acp] + ACP  (cytosol)
   Genes: MAHDIM_04390 or MAHDIM_04605 or MAHDIM_04625

17. (3R)-3-Hydroxyhexanoyl-[acyl-carrier-protein]:NADP+ oxidoreductase (rxn05337_c0), EC 2.3.1.86
   NADP + D-3-Hydroxyhexanoyl-[acp] ⇌ H+ + NADPH + 3-Oxohexanoyl-[acp]  (cytosol)
   Genes: MAHDIM_04390

18. hexanoyl-[acyl-carrier protein]:malonyl-[acyl-carrier-protein] C-acyltransferase (decarboxylating) (rxn05350_c0), EC 2.3.1.180
   H+ + Hexanoyl-ACP + Malonyl-acyl-carrierprotein- → CO2 + 3-oxooctanoyl-acp + ACP  (cytosol)
   Genes: MAHDIM_04390 or MAHDIM_04605 or MAHDIM_04625

19. (3R)-3-Hydroxyoctanoyl-[acyl-carrier-protein]:NADP+ oxidoreductase (rxn05341_c0), EC 2.3.1.86
   NADP + (R)-3-Hydroxyoctanoyl-[acyl-carrier protein] ⇌ H+ + NADPH + 3-oxooctanoyl-acp  (cytosol)
   Genes: MAHDIM_04390

20. 3-oxoacyl-[acyl-carrier-protein] synthase (n-C12:1) (rxn07997_c0), EC 2.3.1.179, 2.3.1.41
   H+ + Malonyl-acyl-carrierprotein- + cis-dec-3-enoyl-[acyl-carrier protein] → CO2 + ACP + 3-oxo-cis-dodec-5-enoyl-[acyl-carrier protein]  (cytosol)
   Genes: MAHDIM_04625

21. 3-oxoacyl-[acyl-carrier-protein] synthase (n-C14:1) (rxn07998_c0), EC 2.3.1.179, 2.3.1.41
   H+ + Malonyl-acyl-carrierprotein- + cis-dodec-5-enoyl-[acyl-carrier protein] → CO2 + ACP + 3-oxo-cis-myristol-7-eoyl-[acyl-carrier protein]  (cytosol)
   Genes: MAHDIM_04625

22. 3-oxoacyl-[acyl-carrier-protein] synthase (n-C16:1) (rxn08000_c0), EC 2.3.1.179, 2.3.1.41
   H+ + Malonyl-acyl-carrierprotein- + Tetradecenoyl-ACP → CO2 + ACP + 3-oxo-cis-palm-9-eoyl-[acyl-carrier protein]  (cytosol)
   Genes: MAHDIM_04625

23. 3-oxoacyl-[acyl-carrier-protein] synthase (n-C18:0) (rxn08001_c0), EC 2.3.1.179, 2.3.1.41
   H+ + Malonyl-acyl-carrierprotein- + Palmitoyl-ACP → CO2 + ACP + 3-Oxooctadecanoyl-[acyl-carrier protein]  (cytosol)
   Genes: MAHDIM_04625

24. 3-oxoacyl-[acyl-carrier-protein] synthase (n-C18:1) (rxn08002_c0), EC 2.3.1.179, 2.3.1.41
   H+ + Malonyl-acyl-carrierprotein- + Hexadecenoyl-ACP → CO2 + ACP + 3-oxo-cis-vacc-11-enoyl-[acyl-carrier protein]  (cytosol)
   Genes: MAHDIM_04625

25. b-ketoacyl synthetase (Iso-C14:0) (rxn13667_c0), EC 2.3.1.179, 2.3.1.41
   12 H+ + 8 NADPH + 4 Malonyl-acyl-carrierprotein- + Iso-C6:0 ACP → 4 H2O + 4 CO2 + 8 NADP + 4 ACP + Iso-C14:0 ACP  (cytosol)
   Genes: MAHDIM_04625

26. b-ketoacyl synthetase (Iso-C15:0) (rxn13668_c0), EC 2.3.1.179, 2.3.1.41
   12 H+ + 8 NADPH + 4 Malonyl-acyl-carrierprotein- + Iso-C7:0 ACP → 4 H2O + 4 CO2 + 8 NADP + 4 ACP + iso-C15:0 ACP  (cytosol)
   Genes: MAHDIM_04625

27. b-ketoacyl synthetase (C15:0) (rxn13669_c0), EC 2.3.1.179, 2.3.1.41
   15 H+ + 10 NADPH + 5 Malonyl-acyl-carrierprotein- + Fatty Acid (n-C5:0 ACP) → 5 H2O + 5 CO2 + 10 NADP + 5 ACP + pentadecanoyl-ACP (n-C15:0ACP)  (cytosol)
   Genes: MAHDIM_04625

28. b-ketoacyl synthetase (Iso-C16:0) (rxn13671_c0), EC 2.3.1.179, 2.3.1.41
   15 H+ + 10 NADPH + 5 Malonyl-acyl-carrierprotein- + Iso-C6:0 ACP → 5 H2O + 5 CO2 + 10 NADP + 5 ACP + Iso-C16:0 ACP  (cytosol)
   Genes: MAHDIM_04625

29. b-ketoacyl synthetase (C17:0) (rxn13673_c0), EC 2.3.1.179, 2.3.1.41
   18 H+ + 12 NADPH + 6 Malonyl-acyl-carrierprotein- + Fatty Acid (n-C5:0 ACP) → 6 H2O + 6 CO2 + 12 NADP + 6 ACP + heptadecanoyl-ACP (n-C17:0ACP)  (cytosol)
   Genes: MAHDIM_04625

30. MALONYL-ACPDECARBOX-RXN (rxn27984_c0), EC 2.3.1.179, 2.3.1.41
   H+ + Malonyl-acyl-carrierprotein- → CO2 + Acetyl-ACP  (cytosol)
   Genes: MAHDIM_04625

31. (3R)-3-Hydroxybutanoyl-[acyl-carrier-protein] hydro-lyase (rxn05329_c0), EC 4.2.1.59, 4.2.1.58, 4.2.1.60, 4.2.1.61
   (R)-3-Hydroxybutanoyl-[acyl-carrier protein] → H2O + But-2-enoyl-[acyl-carrier protein]  (cytosol)
   Genes: MAHDIM_03190 or MAHDIM_04635

32. Butyryl-[acyl-carrier protein]:malonyl-CoA C-acyltransferase(decarboxylating, oxoacyl- and enoyl-reducing) (rxn05322_c0), EC 1.3.1.9
   H+ + NADH + But-2-enoyl-[acyl-carrier protein] → NAD + Butyryl-ACP  (cytosol)
   Genes: MAHDIM_03195 or MAHDIM_04390

33. 3-hydroxyacyl-[acyl-carrier-protein] dehydratase (n-C4:0) (rxn07981_c0), EC 4.2.1.59, 4.2.1.58, 4.2.1.60, 4.2.1.61
   (R)-3-Hydroxyacyl-[acyl-carrier protein] ⇌ H2O + But-2-enoyl-[acyl-carrier protein]  (cytosol)
   Genes: MAHDIM_03190 or MAHDIM_04635

34. (3R)-3-Hydroxybutanoyl-[acyl-carrier-protein] hydro-lyase (rxn05330_c0), EC 4.2.1.59, 4.2.1.58, 4.2.1.60, 4.2.1.61
   D-3-Hydroxyhexanoyl-[acp] ⇌ H2O + (2E)-Hexenoyl-[acp]  (cytosol)
   Genes: MAHDIM_03190 or MAHDIM_04390 or MAHDIM_04635

35. Hexanoyl-[acyl-carrier protein]:malonyl-CoA C-acyltransferase(decarboxylating, oxoacyl- and enoyl-reducing) (rxn05326_c0), EC 1.3.1.9
   H+ + NADH + (2E)-Hexenoyl-[acp] → NAD + Hexanoyl-ACP  (cytosol)
   Genes: MAHDIM_03195 or MAHDIM_04390

36. (3R)-3-Hydroxypalmitoyl-[acyl-carrier-protein] hydro-lyase (rxn05332_c0), EC 4.2.1.59, 4.2.1.58, 4.2.1.60, 4.2.1.61
   R-3-hydroxypalmitoyl-acyl-carrierprotein- ⇌ H2O + (2E)-Hexadecenoyl-[acp]  (cytosol)
   Genes: MAHDIM_03190 or MAHDIM_04390 or MAHDIM_04635

37. Hexadecanoyl-[acyl-carrier protein]:malonyl-CoA C-acyltransferase(decarboxylating, oxoacyl- and enoyl-reducing) (rxn05328_c0), EC 1.3.1.9
   H+ + NADH + (2E)-Hexadecenoyl-[acp] → NAD + hexadecanoyl-acp  (cytosol)
   Genes: MAHDIM_03195 or MAHDIM_04390

38. trans hexadecenoyl-[acp] reductase (rxn08392_c0), EC 1.3.1.9
   H+ + NADH + (2E)-Hexadecenoyl-[acp] → NAD + Palmitoyl-ACP  (cytosol)
   Genes: MAHDIM_03195

39. (3R)-3-Hydroxybutanoyl-[acyl-carrier-protein] hydro-lyase (rxn05334_c0), EC 4.2.1.59, 4.2.1.58, 4.2.1.60, 4.2.1.61
   (R)-3-Hydroxyoctanoyl-[acyl-carrier protein] → H2O + (2E)-Octenoyl-[acp]  (cytosol)
   Genes: MAHDIM_03190 or MAHDIM_04390 or MAHDIM_04635

40. Octanoyl-[acyl-carrier protein]:malonyl-CoA C-acyltransferase(decarboxylating, oxoacyl- and enoyl-reducing) (rxn05325_c0), EC 1.3.1.9
   H+ + NADH + (2E)-Octenoyl-[acp] → NAD + Octanoyl-ACP  (cytosol)
   Genes: MAHDIM_03195 or MAHDIM_04390

41. (3R)-3-Hydroxypalmitoyl-[acyl-carrier-protein] hydro-lyase (rxn05335_c0), EC 4.2.1.59, 4.2.1.58, 4.2.1.60, 4.2.1.61
   HMA ⇌ H2O + (2E)-Tetradecenoyl-[acp]  (cytosol)
   Genes: MAHDIM_03190 or MAHDIM_04390 or MAHDIM_04635

42. Tetradecanoyl-[acyl-carrier protein]:malonyl-CoA C-acyltransferase(decarboxylating, oxoacyl- and enoyl-reducing) (rxn05323_c0), EC 1.3.1.9
   H+ + NADH + (2E)-Tetradecenoyl-[acp] → NAD + Myristoyl-ACP  (cytosol)
   Genes: MAHDIM_03195 or MAHDIM_04390

43. acyl-[acyl-carrier-protein]:NAD+ oxidoreductase (rxn05994_c0), EC 1.3.1.9
   H+ + NADH + trans-2,3-Dehydroacyl-[acyl-carrier protein] → NAD + Acyl-[acyl-carrier protein]  (cytosol)
   Genes: MAHDIM_03195

44. S-Adenosyl-L-methionine:unsaturated-phospholipid methyltransferase (cyclizing) (rxn06373_c0), EC 2.1.1.79
   S-Adenosyl-L-methionine + Phospholipid olefinic fatty acid → H+ + S-Adenosyl-homocysteine + Phospholipid cyclopropane fatty acid  (cytosol)
   Genes: MAHDIM_11035

45. (3R)-3-Hydroxypalmitoyl-[acyl-carrier protein] hydro-lyase (rxn06698_c0), EC 4.2.1.59, 4.2.1.58, 4.2.1.60, 4.2.1.61
   R-3-hydroxypalmitoyl-acyl-carrierprotein- ⇌ H2O + 2-Hexadecenoyl-[acyl-carrier protein]  (cytosol)
   Genes: MAHDIM_03190 or MAHDIM_04635

46. rxn07579 (rxn07579_c0), EC 1.3.1.9
   H+ + NADH + (2E)-Octadecenoyl-[acp] → NAD + Stearoyl-[acyl-carrier protein]  (cytosol)
   Genes: MAHDIM_03195

47. 3-hydroxyacyl-[acyl-carrier-protein] dehydratase (n-C12:1) (rxn07976_c0), EC 4.2.1.59, 4.2.1.58, 4.2.1.60, 4.2.1.61
   (R)-3-hydroxy-cis-dodec-5-enoyl-[acyl-carrier protein] → H2O + trans-3-cis-5-dodecenoyl-[acyl-carrier protein]  (cytosol)
   Genes: MAHDIM_03190 or MAHDIM_04635

48. enoyl-[acyl-carrier-protein] reductase (NADH) (n-C12:1) (rxn08386_c0), EC 1.3.1.9
   H+ + NADH + trans-3-cis-5-dodecenoyl-[acyl-carrier protein] ⇌ NAD + cis-dodec-5-enoyl-[acyl-carrier protein]  (cytosol)
   Genes: MAHDIM_03195

49. 3-hydroxyacyl-[acyl-carrier-protein] dehydratase (n-C14:1) (rxn07977_c0), EC 4.2.1.59, 4.2.1.58, 4.2.1.60, 4.2.1.61
   (R)-3-hydroxy-cis-myristol-7-eoyl-[acyl-carrier protein] → H2O + trans-3-cis-7-myristoleoyl-[acyl-carrier protein]  (cytosol)
   Genes: MAHDIM_03190 or MAHDIM_04635

50. enoyl-[acyl-carrier-protein] reductase (NADH) (n-C14:1) (rxn08390_c0), EC 1.3.1.9
   H+ + NADH + trans-3-cis-7-myristoleoyl-[acyl-carrier protein] ⇌ NAD + Tetradecenoyl-ACP  (cytosol)
   Genes: MAHDIM_03195

51. 3-hydroxyacyl-[acyl-carrier-protein] dehydratase (n-C16:1) (rxn07978_c0), EC 4.2.1.59, 4.2.1.58, 4.2.1.60, 4.2.1.61
   (R)-3-hydroxy-cis-palm-9-eoyl-[acyl-carrier protein] → H2O + trans-3-cis-9-palmitoleoyl-[acyl-carrier protein]  (cytosol)
   Genes: MAHDIM_03190 or MAHDIM_04635

52. enoyl-[acyl-carrier-protein] reductase (NADH) (n-C16:1) (rxn08394_c0), EC 1.3.1.9
   H+ + NADH + trans-3-cis-9-palmitoleoyl-[acyl-carrier protein] ⇌ NAD + Hexadecenoyl-ACP  (cytosol)
   Genes: MAHDIM_03195

53. 3-hydroxyacyl-[acyl-carrier-protein] dehydratase (n-C18:0) (rxn07979_c0), EC 4.2.1.59, 4.2.1.58, 4.2.1.60, 4.2.1.61
   R-3-Hydroxyoctadecanoyl-acyl-carrierprotein- → H2O + trans-octadec-2-enoyl-[acyl-carrier protein]  (cytosol)
   Genes: MAHDIM_03190 or MAHDIM_04635

54. 3-hydroxyacyl-[acyl-carrier-protein] dehydratase (n-C18:1) (rxn07980_c0), EC 4.2.1.59, 4.2.1.58, 4.2.1.60, 4.2.1.61
   (R)-3-hydroxy-cis-vacc-11-enoyl-[acyl-carrier protein] → H2O + trans-3-cis-11-vacceoyl-[acyl-carrier protein]  (cytosol)
   Genes: MAHDIM_03190 or MAHDIM_04635

55. enoyl-[acyl-carrier-protein] reductase (NADH) (n-C18:1) (rxn08398_c0), EC 1.3.1.9
   H+ + NADH + trans-3-cis-11-vacceoyl-[acyl-carrier protein] ⇌ NAD + Octadecenoyl-ACP  (cytosol)
   Genes: MAHDIM_03195

56. cyclopropane fatty acid synthase (Phosphatidylethanolamine, n-C16:0) (rxn08206_c0), EC 2.1.1.79
   2 S-Adenosyl-L-methionine + phosphatidylethanolamine dihexadec-9enoyl → 3 H+ + 2 S-Adenosyl-homocysteine + cyclopropane phosphatidylethanolamine dihexadec-9,10-cyclo-anoyl  (cytosol)
   Genes: MAHDIM_11035

57. cyclopropane fatty acid synthase (Phosphatidylglycerol, n-C16:0) (rxn08207_c0), EC 2.1.1.79
   2 S-Adenosyl-L-methionine + Phosphatidylglycerol dihexadec-9-enoyl → 2 H+ + 2 S-Adenosyl-homocysteine + cyclopropane phosphatidylglycerol dihexadec-9,10-cyclo-anoyl  (cytosol)
   Genes: MAHDIM_11035

58. cyclopropane fatty acid synthase (Phosphatidylethanolamine, n-C18:0) (rxn08208_c0), EC 2.1.1.79
   2 S-Adenosyl-L-methionine + phosphatidylethanolamine dioctadec-11-enoyl → 3 H+ + 2 S-Adenosyl-homocysteine + cyclopropane phosphatidylethanolamine dioctadec-11,12-cyclo-anoyl  (cytosol)
   Genes: MAHDIM_11035

59. cyclopropane fatty acid synthase (Phosphatidylglycerol, n-C18:0) (rxn08209_c0), EC 2.1.1.79
   2 S-Adenosyl-L-methionine + Phosphatidylglycerol dioctadec-11-enoyl → 2 H+ + 2 S-Adenosyl-homocysteine + cyclopropane phosphatidylglycerol dioctadec-11,12-cyclo-anoyl  (cytosol)
   Genes: MAHDIM_11035